One subsystem of blankName (saracardoso/Metabolic_Models), a genome-scale metabolic model of Homo sapiens: 45 reactions and 44 genes.

- [protein]-L-serine + UDP-xylose => H+ + UDP + Xyl-L-Ser-[protein] in the endoplasmic reticulum. MAR07200 (EC 2.4.2.26), encoded by XYLT2 or XYLT1.
- UDP-galactose + Xyl-L-Ser-[protein] => Gal-Xyl-L-Ser-[protein] + H+ + UDP in the Golgi apparatus. MAR07202 (EC 2.4.1.133), encoded by B4GALT7.
- Gal-Xyl-L-Ser-[protein] + UDP-galactose => Gal2-Xyl-L-Ser-[protein] + H+ + UDP in the Golgi apparatus. MAR07203 (EC 2.4.1.134), encoded by B3GALT6.
- Gal2-Xyl-L-Ser-[protein] + UDP-glucuronate => 3-beta-D-glucuronosyl-3-beta-D-galactosyl-4-beta-D-galactosyl-O-beta-D-xylosylprotein + H+ + UDP in the Golgi apparatus. MAR07205 (EC 2.4.1.135), encoded by B3GAT1 or B3GAT2 or B3GAT3.
- 3-beta-D-glucuronosyl-3-beta-D-galactosyl-4-beta-D-galactosyl-O-beta-D-xylosylprotein + UDP-N-acetyl-D-galactosamine => chondroitin sulfate precursor (GalNAc-GlcA-(Gal)2-Xyl-L-Ser (protein)) + H+ + UDP in the Golgi apparatus. MAR07206 (EC 2.4.1.174), encoded by CSGALNACT1 or CSGALNACT2.
- chondroitin sulfate precursor (GalNAc-GlcA-(Gal)2-Xyl-L-Ser (protein)) + 2 PAPS => chondroitin sulfate A (GalNAc4S-GlcA), B (IdoA2S-GalNAc4S), and E (GalNAc4,6diS-GlcA), precursor 1 + 2 H+ + 2 PAP in the Golgi apparatus. MAR07491 (EC 2.8.2.5, 2.8.2.35), encoded by CHST12 or CHST14 or CHST11 or CHST13.
- chondroitin sulfate A (GalNAc4S-GlcA), B (IdoA2S-GalNAc4S), and E (GalNAc4,6diS-GlcA), precursor 1 + 2 PAPS => chondroitin sulfate E (GalNAc4,6diS-GlcA), precursor 2 + 2 H+ + 2 PAP in the Golgi apparatus. MAR07492 (EC 2.8.2.17), encoded by CHST7.
- chondroitin sulfate E (GalNAc4,6diS-GlcA), precursor 2 + UDP-glucuronate => chondroitin sulfate E (GalNAc4,6diS-GlcA), precursor 3 + H+ + UDP in the Golgi apparatus. MAR07493 (EC 2.4.1.175, 2.4.1.226), encoded by CHPF2 or CHPF or CHSY1 or CHSY3.
- chondroitin sulfate E (GalNAc4,6diS-GlcA), precursor 3 + UDP-N-acetylglucosamine => chondroitin sulfate E (GalNAc4,6diS-GlcA), precursor 4 + H+ + UDP in the Golgi apparatus. MAR07494 (EC 2.4.1.226), encoded by CHPF or CHSY1 or CSGALNACT1 or CSGALNACT2 or CHSY3.
- chondroitin sulfate E (GalNAc4,6diS-GlcA), precursor 4 + PAPS => chondroitin sulfate E (GalNAc4,6diS-GlcA), precursor 5a + H+ + PAP in the Golgi apparatus. MAR07551, encoded by CHST12 or CHST14 or CHST11 or CHST13.
- chondroitin sulfate E (GalNAc4,6diS-GlcA), precursor 5a + PAPS => chondroitin sulfate E (GalNAc4,6diS-GlcA) proteoglycan + H+ + PAP in the Golgi apparatus. MAR07553 (EC 2.8.2.17), encoded by CHST7.
- chondroitin sulfate E (GalNAc4,6diS-GlcA), precursor 4 + PAPS => chondroitin sulfate E (GalNAc4,6diS-GlcA), precursor 5b + H+ + PAP in the Golgi apparatus. MAR07552 (EC 2.8.2.17, 2.8.2.33), encoded by CHST3 or CHST7 or CHST15. Closed in the default model.
- chondroitin sulfate E (GalNAc4,6diS-GlcA), precursor 5b + PAPS => chondroitin sulfate E (GalNAc4,6diS-GlcA) proteoglycan + H+ + PAP in the Golgi apparatus. MAR07554, no gene assigned. PMID 10956661. Closed in the default model.
- chondroitin sulfate A (GalNAc4S-GlcA), B (IdoA2S-GalNAc4S), and E (GalNAc4,6diS-GlcA), precursor 1 + UDP-glucuronate => chondroitin sulfate A (GalNAc4S-GlcA) and B (IdoA2S-GalNAc4S), precursor 2 + H+ + UDP in the Golgi apparatus. MAR07495 (EC 2.4.1.175, 2.4.1.226), encoded by CHPF2 or CHPF or CHSY1 or CHSY3. Closed in the default model.
- chondroitin sulfate A (GalNAc4S-GlcA) and B (IdoA2S-GalNAc4S), precursor 2 + UDP-N-acetylglucosamine => chondroitin sulfate A (GalNAc4S-GlcA) and B (IdoA2S-GalNAc4S), precursor 3 + H+ + UDP in the Golgi apparatus. MAR07496 (EC 2.4.1.226), encoded by CHPF or CHSY1 or CSGALNACT1 or CSGALNACT2 or CHSY3. Closed in the default model.
- chondroitin sulfate A (GalNAc4S-GlcA) and B (IdoA2S-GalNAc4S), precursor 3 => chondroitin sulfate B (IdoA2S-GalNAc4S), precursor 4 in the Golgi apparatus. MAR07497, no gene assigned. Closed in the default model.
- chondroitin sulfate B (IdoA2S-GalNAc4S), precursor 4 + PAPS => chondroitin sulfate B (IdoA2S-GalNAc4s), precursor 5 + H+ + PAP in the Golgi apparatus. MAR07509 (EC 2.8.2.5, 2.8.2.35), encoded by CHST12 or CHST14 or CHST11 or CHST13. Closed in the default model.
- chondroitin sulfate B (IdoA2S-GalNAc4s), precursor 5 + PAPS => chondroitin sulfate B - dermatan sulfate (IdoA2S-GalNAc4S) proteoglycan + H+ + PAP in the Golgi apparatus. MAR07510 (EC 5.1.3.19, 2.8.2.-), encoded by DSE or UST. Closed in the default model.
- chondroitin sulfate A (GalNAc4S-GlcA) and B (IdoA2S-GalNAc4S), precursor 3 + PAPS => chondroitin sulfate A (GalNAc4S-GlcA) proteoglycan + H+ + PAP in the Golgi apparatus. MAR07498, encoded by CHST12 or CHST14 or CHST11 or CHST13. Closed in the default model.
- chondroitin sulfate precursor (GalNAc-GlcA-(Gal)2-Xyl-L-Ser (protein)) + 2 PAPS => chondroitin sulfate C (GalNAc6S-GlcA) and D (GlcNAc6S-GlcA2S), precursor 1 + 2 H+ + 2 PAP in the Golgi apparatus. MAR07519 (EC 2.8.2.17, 2.8.2.33), encoded by CHST3 or CHST7 or CHST15. Closed in the default model.
- chondroitin sulfate C (GalNAc6S-GlcA) and D (GlcNAc6S-GlcA2S), precursor 1 + 2 PAPS => chondroitin sulfate E (GalNAc4,6diS-GlcA), precursor 2 + 2 H+ + 2 PAP in the Golgi apparatus. MAR07490, no gene assigned. Closed in the default model.
- chondroitin sulfate C (GalNAc6S-GlcA) and D (GlcNAc6S-GlcA2S), precursor 1 + UDP-glucuronate => chondroitin sulfate C (GalNAc6S-GlcA), precursor 2 + H+ + UDP in the Golgi apparatus. MAR07520 (EC 2.4.1.175, 2.4.1.226), encoded by CHPF2 or CHPF or CHSY1 or CHSY3. Closed in the default model.
- chondroitin sulfate C (GalNAc6S-GlcA), precursor 2 + UDP-N-acetylglucosamine => chondroitin sulfate C (GalNAc6S-GlcA), precursor 3 + H+ + UDP in the Golgi apparatus. MAR07521 (EC 2.4.1.226), encoded by CHPF or CHSY1 or CSGALNACT1 or CSGALNACT2 or CHSY3. Closed in the default model.
- chondroitin sulfate C (GalNAc6S-GlcA), precursor 3 + PAPS => chondroitin sulfate C (GalNAc6S-GlcA) proteoglycan + H+ + PAP in the Golgi apparatus. MAR07522 (EC 2.8.2.17, 2.8.2.33), encoded by CHST3 or CHST7 or CHST15. Closed in the default model.
- chondroitin sulfate C (GalNAc6S-GlcA) and D (GlcNAc6S-GlcA2S), precursor 1 + PAPS => chondroitin sulfate D (GlcNAc6S-GlcA2S) precursor 2 + H+ + PAP in the Golgi apparatus. MAR07534 (EC 2.8.2.-), encoded by UST. Closed in the default model.
- chondroitin sulfate D (GlcNAc6S-GlcA2S) precursor 2 + UDP-glucuronate => chondroitin sulfate D (GlcNAc6S-GlcA2S), precursor 3 + H+ + UDP in the Golgi apparatus. MAR07535 (EC 2.4.1.175, 2.4.1.226), encoded by CHPF2 or CHPF or CHSY1 or CHSY3. Closed in the default model.
- chondroitin sulfate D (GlcNAc6S-GlcA2S), precursor 3 + UDP-N-acetylglucosamine => chondroitin sulfate D (GlcNAc6S-GlcA2S), precursor 4 + H+ + UDP in the Golgi apparatus. MAR07536 (EC 2.4.1.226), encoded by CHPF or CHSY1 or CSGALNACT1 or CSGALNACT2 or CHSY3. Closed in the default model.
- chondroitin sulfate D (GlcNAc6S-GlcA2S), precursor 4 + PAPS => chondroitin sulfate D (GlcNAc6S-GlcA2S), precursor 5 + H+ + PAP in the Golgi apparatus. MAR07537 (EC 2.8.2.17, 2.8.2.33), encoded by CHST3 or CHST7 or CHST15. Closed in the default model.
- chondroitin sulfate D (GlcNAc6S-GlcA2S), precursor 5 + PAPS => chondroitin sulfate D (GlcNAc6S-GlcA2S) proteoglycan + H+ + PAP in the Golgi apparatus. MAR07538 (EC 2.8.2.-), encoded by UST. Closed in the default model.
- 3-beta-D-glucuronosyl-3-beta-D-galactosyl-4-beta-D-galactosyl-O-beta-D-xylosylprotein + UDP-N-acetylglucosamine => H+ + heparan sulfate, precursor 1 + UDP in the Golgi apparatus. MAR07207 (EC 2.4.1.223), encoded by EXTL3 or EXTL2.
- heparan sulfate, precursor 1 + UDP-glucuronate => H+ + heparan sulfate, precursor 2 + UDP in the Golgi apparatus. MAR07208 (EC 2.4.1.224, 2.4.1.225), encoded by EXT2 and EXT1.
- heparan sulfate, precursor 2 + UDP-N-acetylglucosamine => H+ + heparan sulfate, precursor 3 + UDP in the Golgi apparatus. MAR07209 (EC 2.4.1.223, 2.4.1.224, 2.4.1.225), encoded by (EXT2 and EXT1) or EXTL3 or EXTL1.
- heparan sulfate, precursor 3 + UDP-glucuronate => H+ + heparan sulfate, precursor 4 + UDP in the Golgi apparatus. MAR07210 (EC 2.4.1.224, 2.4.1.225), encoded by EXT2 and EXT1.
- heparan sulfate, precursor 4 + UDP-N-acetylglucosamine => H+ + heparan sulfate, precursor 5 + UDP in the Golgi apparatus. MAR07211 (EC 2.4.1.223, 2.4.1.224, 2.4.1.225), encoded by (EXT2 and EXT1) or EXTL3 or EXTL1.
- heparan sulfate, precursor 5 + UDP-glucuronate => H+ + heparan sulfate, precursor 6 + UDP in the Golgi apparatus. MAR07212 (EC 2.4.1.224, 2.4.1.225), encoded by EXT2 and EXT1.
- heparan sulfate, precursor 6 + UDP-N-acetylglucosamine => H+ + heparan sulfate, precursor 7 + UDP in the Golgi apparatus. MAR07213 (EC 2.4.1.223, 2.4.1.224, 2.4.1.225), encoded by (EXT2 and EXT1) or EXTL3 or EXTL1.
- heparan sulfate, precursor 7 + UDP-glucuronate => H+ + heparan sulfate, precursor 8 + UDP in the Golgi apparatus. MAR07214 (EC 2.4.1.224, 2.4.1.225), encoded by EXT2 and EXT1.
- heparan sulfate, precursor 8 + UDP-N-acetylglucosamine => H+ + heparan sulfate, precursor 9 + UDP in the Golgi apparatus. MAR07215 (EC 2.4.1.223, 2.4.1.224, 2.4.1.225), encoded by (EXT2 and EXT1) or EXTL3 or EXTL1.
- 4 H2O + heparan sulfate, precursor 9 + 4 PAPS => 4 acetate + 4 H+ + heparan sulfate, precursor 10 + 4 PAP in the Golgi apparatus. MAR07216 (EC 2.8.2.8), encoded by NDST1 or NDST4 or NDST3 or NDST2 or ENSG00000272916.
- heparan sulfate, precursor 10 => heparan sulfate, precursor 11 in the Golgi apparatus. MAR07217 (EC 5.1.3.17), encoded by GLCE.
- heparan sulfate, precursor 11 + 2 PAPS => 2 H+ + heparan sulfate, precursor 12 + 2 PAP in the Golgi apparatus. MAR07218 (EC 2.8.2.-), encoded by HS2ST1.
- heparan sulfate, precursor 12 + 3 PAPS => 3 H+ + heparan sulfate, precursor 13 + 3 PAP in the Golgi apparatus. MAR07219 (EC 2.8.2.-), encoded by HS6ST1 or HS6ST2 or HS6ST3.
- heparan sulfate, precursor 13 + PAPS => H+ + heparan sulfate, precursor 14 + PAP in the Golgi apparatus. MAR07220 (EC 2.8.2.23), encoded by HS3ST1 or HS3ST4 or HS3ST5.
- heparan sulfate, precursor 14 + PAPS => H+ + heparan sulfate, precursor 15 + PAP in the Golgi apparatus. MAR07221 (EC 2.8.2.23, 2.8.2.29), encoded by HS3ST2 or HS3ST4 or HS3ST5.
- heparan sulfate, precursor 15 + PAPS => H+ + heparan sulfate proteoglycan + PAP in the Golgi apparatus. MAR07222 (EC 2.8.2.23, 2.8.2.30), encoded by HS3ST1 or HS3ST3B1 or HS3ST3A1 or HS3ST6 or HS3ST4 or HS3ST5.

Genes: XYLT2, XYLT1, B4GALT7, B3GALT6, B3GAT1, B3GAT2, B3GAT3, CSGALNACT1, CSGALNACT2, EXTL3, EXTL2, EXT2, EXT1, EXTL1, NDST1, NDST4, NDST3, NDST2, ENSG00000272916, GLCE, HS2ST1, HS6ST1, HS6ST2, HS6ST3, HS3ST1, HS3ST4, HS3ST5, HS3ST2, HS3ST3B1, HS3ST3A1, HS3ST6, CHST12, CHST14, CHST11, CHST13, CHST7, CHPF2, CHPF, CHSY1, CHSY3, DSE, UST, CHST3, CHST15

Subsystem: Chondroitin / heparan sulfate biosynthesis